A KEGG organism pathway
Organism: Thermotoga sp. 2812B (Prokaryotes > Bacteria > Thermotogota > Thermotoga)
Genes are placed on KEGG's reference pathway by orthology. The organism may not use every step.

[Reaction sequence 1 (genes listed for only part of it)]
1. D-Glucose 1-phosphate => UDP-glucose. Reaction R00289. No gene is listed for this step.
2. UDP-glucose => Amylose. Reaction R00292. No gene is listed for this step.
3. From the substrate of step 1: D-Glucose 1-phosphate => ADP-glucose. ATP + D-Glucose 1-phosphate <=> Diphosphate + ADP-glucose (R00948, EC 2.7.7.27). Catalysed by glucose-1-phosphate adenylyltransferase: glgC (T2812B_03600), T2812B_03605.
4. ADP-glucose => Amylose. ADP-glucose + Amylose <=> ADP + Amylose (R02421, EC 2.4.1.21). Catalysed by starch synthase: T2812B_00165.
5. Amylose <=> Starch (R02110, EC 2.4.1.18). Catalysed by 1,4-alpha-glucan branching enzyme: T2812B_07000.

[Further reactions]
Starch => D-Glucose 1-phosphate. Starch + Orthophosphate <=> Amylose + D-Glucose 1-phosphate (R02111, EC 2.4.1.1). Catalysed by glycogen phosphorylase: T2812B_08155; pullulanase: T2812B_04955.
D-Glucose => D-Glucose 6-phosphate. ATP + D-Glucose <=> ADP + D-Glucose 6-phosphate (R00299, EC 2.7.1.2). Catalysed by glucokinase: T2812B_06835.
D-Glucose + ADP-glucose => alpha,alpha-Trehalose. ADP-glucose + D-Glucose <=> alpha,alpha-Trehalose + ADP (R08946, EC 2.4.1.245). Catalysed by trehalose synthase: T2812B_02775.
D-Glucose + UDP-glucose => alpha,alpha-Trehalose. UDP-glucose + D-Glucose <=> alpha,alpha-Trehalose + UDP (R11306, EC 2.4.1.245). Catalysed by trehalose synthase: T2812B_02775.
D-Glucose 6-phosphate <=> D-Fructose 6-phosphate (R00771, EC 5.3.1.9). Catalysed by glucose-6-phosphate isomerase: T2812B_07215.
Cellobiose => D-Glucose. Cellobiose + H2O <=> 2 D-Glucose (R00306, EC 3.2.1.21). Catalysed by beta-glucosidase: T2812B_02555, T2812B_04415, T2812B_04660; beta-glucosidase: T2812B_04925.
Cellobiose => D-Glucose 1-phosphate + D-Glucose. Cellobiose + Orthophosphate <=> D-Glucose 1-phosphate + D-Glucose (R00952, EC 2.4.1.20). Catalysed by cellobiose phosphorylase: T2812B_04920.
6-Phospho-beta-D-glucosyl-(1,4)-D-glucose => D-Glucose 6-phosphate + D-Glucose. 6-Phospho-beta-D-glucosyl-(1,4)-D-glucose + H2O <=> D-Glucose + D-Glucose 6-phosphate (R00839, EC 3.2.1.86). Catalysed by 6-phospho-beta-glucosidase: T2812B_07635.
Cellulose => Cellodextrin. Cellulose + H2O <=> Cellulose + Cellodextrin (R11307, EC 3.2.1.4). Catalysed by endoglucanase: T2812B_08800.
Cellodextrin => Cellobiose + D-Glucose. Cellodextrin + (n-2) H2O <=> (n-2) D-Glucose + Cellobiose (R02887, EC 3.2.1.21). Catalysed by beta-glucosidase: T2812B_02555, T2812B_04415, T2812B_04660; beta-glucosidase: T2812B_04925.
Cellodextrin <=> Cellobiose (R11308, EC 3.2.1.4). Catalysed by endoglucanase: T2812B_08800.
Starch <=> Dextrin + Maltose (R02112, EC 3.2.1.1, 3.2.1.133). Catalysed by alpha-amylase: T2812B_02900; cyclomaltodextrinase / maltogenic alpha-amylase / neopullulanase: T2812B_05895, T2812B_04990.
Cyclomaltodextrin => Maltodextrin. Cyclomaltodextrin + H2O <=> Maltodextrin (R03122, EC 3.2.1.54). Catalysed by cyclomaltodextrinase / maltogenic alpha-amylase / neopullulanase: T2812B_05895, T2812B_04990.
Maltodextrin => Maltose. Maltodextrin + H2O <=> Maltose (R11262, EC 3.2.1.1, 3.2.1.133). Catalysed by alpha-amylase: T2812B_02900; cyclomaltodextrinase / maltogenic alpha-amylase / neopullulanase: T2812B_05895, T2812B_04990.
Sucrose => D-Glucose + D-Fructose. Sucrose + H2O <=> D-Fructose + D-Glucose (R00801, EC 3.2.1.26). Catalysed by beta-fructofuranosidase: T2812B_07115.
D-Fructose => D-Fructose 6-phosphate. ATP + D-Fructose <=> ADP + D-Fructose 6-phosphate (R00760, EC 2.7.1.4). Catalysed by fructokinase: T2812B_03250.
Sucrose 6-phosphate => D-Fructose + D-Glucose 6-phosphate. Sucrose 6-phosphate + H2O <=> D-Fructose + D-Glucose 6-phosphate (R03921, EC 3.2.1.26). Catalysed by beta-fructofuranosidase: T2812B_07115.
beta-D-Glucoside => D-Glucose. beta-D-Glucoside + H2O <=> D-Glucose + ROH (R03527, EC 3.2.1.21). Catalysed by beta-glucosidase: T2812B_02555, T2812B_04415, T2812B_04660; beta-glucosidase: T2812B_04925.

This pathway is Starch and sucrose metabolism - Thermotoga sp. 2812B.
KEGG pathway thq00500
Class: Metabolism > Carbohydrate metabolism

[Modules complete in this genome]
Glycogen biosynthesis, glucose-1P => glycogen/starch (M00854)
